Alanine, aspartate and glutamate metabolism in Methanosphaera stadtmanae DSM 3091
Subsystem of KBase model GCF_000012545.1, a genome-scale metabolic model of Methanosphaera stadtmanae DSM 3091. It holds 8 reactions and 9 genes.
The model file names no subsystems; reactions are grouped by the subsystem or pathway that their identifiers have in BiGG, VMH, KEGG or MetaCyc, so a group may be only a fragment of its pathway.

1. L-Citrulline:L-aspartate ligase (AMP-forming), EC 6.3.4.5
   ATP + L-Aspartate + Citrulline <-> PPi + AMP + 2 H+ + L-Argininosuccinate  (cytosol)
   Genes: MSP_RS07250

2. 2-(Nomega-L-arginino)succinate arginine-lyase (fumarate-forming), EC 4.3.2.1
   L-Argininosuccinate <-> L-Arginine + Fumarate  (cytosol)
   Genes: argH

3. L-aspartate:L-glutamine amido-ligase (AMP-forming), EC 6.3.5.4
   H2O + ATP + L-Aspartate + L-Glutamine -> PPi + AMP + L-Glutamate + 2 H+ + L-Asparagine  (cytosol)
   Genes: MSP_RS02455

4. L-glutamine:D-fructose-6-phosphate isomerase (deaminating), EC 2.6.1.16
   L-Glutamine + D-fructose-6-phosphate <-> L-Glutamate + D-Glucosamine phosphate  (cytosol)
   Genes: glmS

5. L-Glutamate:ammonia ligase (ADP-forming), EC 6.3.1.2
   ATP + NH3 + L-Glutamate -> ADP + Phosphate + L-Glutamine + H+  (cytosol)
   Genes: glnA

6. L-Glutamate:NADP+ oxidoreductase (transaminating), EC 1.4.1.13
   NADP + 2 L-Glutamate <-> NADPH + 2-Oxoglutarate + L-Glutamine + H+  (cytosol)
   Genes: MSP_RS03350

7. L-Glutamate:NADP+ oxidoreductase (deaminating), EC 1.4.1.3, 1.4.1.4
   H2O + NADP + L-Glutamate <-> NADPH + NH3 + 2-Oxoglutarate + H+  (cytosol)
   Genes: gdhA

8. L-Aspartate:2-oxoglutarate aminotransferase, EC 2.6.1.1
   2-Oxoglutarate + L-Aspartate <-> L-Glutamate + Oxaloacetate  (cytosol)
   Genes: MSP_RS01870 and MSP_RS02555